A KEGG organism pathway
Organism: Labrenzia sp. PHM005 (Prokaryotes > Bacteria > Alphaproteobacteria > Labrenzia)
Projected from a reference pathway through KEGG orthologs, so not all of it need apply to this organism.

Genes
- FJ695_12615: D-alanine--D-alanine ligase [K01921; EC 6.3.2.4]
- alr (FJ695_20520): alanine racemase [K01775; EC 5.1.1.1]
- FJ695_12580: UDP-N-acetylmuramoylalanyl-D-glutamyl-2,6-diaminopimelate--D-alanyl-D-alanine ligase [K01929; EC 6.3.2.10]
- FJ695_12585: phospho-N-acetylmuramoyl-pentapeptide-transferase [K01000; EC 2.7.8.13]
- murG (FJ695_12600): undecaprenyldiphospho-muramoylpentapeptide beta-N-acetylglucosaminyltransferase [K02563; EC 2.4.1.227]

This pathway is Vancomycin resistance - Labrenzia sp. PHM005.
KEGG pathway labp01502
Class: Human Diseases > Drug resistance: antimicrobial

Vancomycin (VCM) is a glycopeptide antibiotic agent that inhibits the synthesis of peptidolgycan in the production of bacterial cell walls. It is active in most Gram-positive bacteria and acts by binding to the D-Ala-D-Ala C-terminus of pentapeptide, thus blocking the addition of subunits to the peptidoglycan backbone. The resistance to VCM was first described among enterococci in the late 1980s in Europe. Subsequently, vancomycin-resistant enteococci (VRE) have been observed in many countries. The genes encoding resistance are carried on plasmids that can tranfer themselves from cell to cell and on tranponsons that can jump from plamids to the chromosome. Up to now, at least six resistance operon types are characterized, namely VanA, VanB, VanC, VanD, VanE and VanG. The VanA and VanB operons are detected on plasmids or in the chromosome, whereas the rest are found in the chromosome. In addition, Streptomyces, which is non-pathogenic, non-glycopeptide-producing actinomycete, also shows high-level resistance to VCM. In Streptomyces, novel genes (vanK and vanJ) are characterized with no counterparts found in the resistance clusters of pathogenic bacteria. The expression of vancomycin resistance pathway is induced by the VanS-VanR two component system, and D-Ala-D-Lac or D-Ala-D-Ser dipsipeptides are formed in place of D-Ala-D-Ala dipeptide. Thus, VCM cannot bind to pentadepsipeptide[D-Lac] or pentadepsipeptide[D-Ser]. The D-Ala-D-Lac variation shows high levels of resistance to VCM, especially in VanA type, wheras the D-Ala-D-Ser variation shows low levels of resistance. The modified pepidoglycan can interact with cross-linking enzymes (PBPs), thus cell wall is successfully formed.
